Path2Models BMID000000141111: Pyrimidine metabolism
Organism: Zunongwangia profunda (strain DSM 18752 / CCTCC AB 206139 / SM-A87)
62 reactions and 52 genes.
The model assigns no subsystems; reactions are grouped by the KEGG pathway of their KEGG reaction, so a group may be only a fragment of its pathway. Arrows are two-way because the pipeline did not curate directions.

- UDP + ADP ⇌ ATP + UMP(2-) in the intracellular. ATP:UMP phosphotransferase (EC 2.7.4.14, 2.7.4.22, 2.7.4.25, 2.7.4.4), encoded by pyrH or cmk.
- uracil + 5-phosphoribosyl diphosphate ⇌ diphosphate(3-) + UMP(2-) in the intracellular. UMP:diphosphate phospho-alpha-D-ribosyltransferase (EC 2.4.2.9), encoded by ZPR_RS04275 or pyrR or upp.
- orotate + 5-phosphoribosyl diphosphate ⇌ diphosphate(3-) + orotidine 5'-phosphate(3-) in the intracellular. Orotidine-5'-phosphate:diphosphate phospho-alpha-D-ribosyl-transferase (EC 2.4.2.10), encoded by pyrE.
- H(+) + orotidine 5'-phosphate(3-) ⇌ CO(2) + UMP(2-) in the intracellular. orotidine-5'-phosphate carboxy-lyase (UMP-forming) (EC 4.1.1.23), encoded by pyrF.
- H(+) + ADP + UMP(2-) ⇌ uridine + ATP in the intracellular. ATP:uridine 5'-phosphotransferase (EC 2.7.1.48), encoded by udk.
- 2 H(+) + UDP + UMP(2-) ⇌ UTP (3-) + uridine in the intracellular. UTP:uridine 5'-phosphotransferase (EC 2.7.1.48), encoded by udk.
- H(+) + uridine + GTP ⇌ H(+) + GDP(2-) + UMP(2-) in the intracellular. GTP:uridine 5'-phosphotransferase (EC 2.7.1.48), encoded by udk.
- H(+) + cytidine + GTP ⇌ H(+) + GDP(2-) + CMP in the intracellular. GTP:cytidine 5'-phosphotransferase (EC 2.7.1.-, 2.7.1.48), encoded by udk.
- 2 H(+) + UMP(2-) + IDP ⇌ uridine + ITP(3-) in the intracellular. ITP:uridine 5'-phosphotransferase (EC 2.7.1.48), encoded by udk.
- 2 H(+) + CMP + IDP ⇌ cytidine + ITP(3-) in the intracellular. ITP:cytidine 5'-phosphotransferase (EC 2.7.1.48), encoded by udk.
- H(+) + CMP + ADP ⇌ ATP + cytidine in the intracellular. ATP:cytidine 5'-phosphotransferase (EC 2.7.1.-, 2.7.1.48, 2.7.1.76), encoded by udk.
- 2 H(+) + UDP + CMP ⇌ UTP (3-) + cytidine in the intracellular. UTP:cytidine 5'-phosphotransferase (EC 2.7.1.48), encoded by udk.
- H(+) + CMP + dADP ⇌ dATP + cytidine in the intracellular. dATP:cytidine 5'-phosphotransferase (EC 2.7.1.48), encoded by udk.
- 2 H(+) + CMP + dGDP ⇌ cytidine + dGTP(3-) in the intracellular. dGTP:cytidine 5'-phosphotransferase (EC 2.7.1.48), encoded by udk.
- 2 H(+) + dTDP + CMP ⇌ cytidine + dTTP(3-) in the intracellular. dTTP:cytidine 5'-phosphotransferase (EC 2.7.1.48), encoded by udk.
- 2 H(+) + CMP + dCDP ⇌ cytidine + dCTP(3-) in the intracellular. dCTP:cytidine 5'-phosphotransferase (EC 2.7.1.48), encoded by udk.
- 2 H(+) + CMP + dUDP ⇌ cytidine + dUTP(3-) in the intracellular. dUTP:cytidine 5'-phosphotransferase (EC 2.7.1.48), encoded by udk.
- H2O + CMP ⇌ cytidine + phosphate in the intracellular. Cytidine-5'-monophosphate phosphohydrolase (EC 3.1.3.1, 3.1.3.2, 3.1.3.5), encoded by surE or ZPR_RS15415.
- H(+) + H2O + cytidine ⇌ NH4(+) + uridine in the intracellular. Cytidine aminohydrolase (EC 3.5.4.5), encoded by cdd.
- 2 H(+) + CTP(3-) + ADP + phosphate ⇌ UTP (3-) + NH4(+) + ATP in the intracellular. UTP:ammonia ligase (ADP-forming) (EC 6.3.4.2), encoded by ZPR_RS13795.
- H(+) + H2O + dCMP(2-) ⇌ NH4(+) + dUMP in the intracellular. dCMP aminohydrolase (EC 3.5.4.12, 3.5.4.14), encoded by ZPR_RS02025.
- H2O + dUTP(3-) ⇌ H(+) + diphosphate(3-) + dUMP in the intracellular. dUTP nucleotidohydrolase (EC 3.6.1.19, 3.6.1.23), encoded by dut or mazG or ZPR_RS10025.
- H(+) + dUMP + ADP ⇌ ATP + 2'-deoxyuridine in the intracellular. ATP:deoxyuridine 5'-phosphotransferase (EC 2.7.1.21, 2.7.1.76), encoded by ZPR_RS21845.
- H(+) + H2O + 2'-deoxycytidine ⇌ NH4(+) + 2'-deoxyuridine in the intracellular. Deoxycytidine aminohydrolase (EC 3.5.4.14, 3.5.4.5), encoded by cdd.
- 2'-deoxyuridine + phosphate ⇌ uracil + 2-deoxy-alpha-D-ribose 1-phosphate(2-) in the intracellular. deoxyuridine:orthophosphate 2-deoxy-D-ribosyltransferase (EC 2.4.2.1, 2.4.2.2, 2.4.2.23, 2.4.2.4), encoded by ZPR_RS19810 or ZPR_RS16150.
- thymidine + phosphate ⇌ thymine + 2-deoxy-alpha-D-ribose 1-phosphate(2-) in the intracellular. thymidine:phosphate deoxy-alpha-D-ribosyltransferase (EC 2.4.2.2, 2.4.2.4), encoded by ZPR_RS16150.
- uridine + phosphate ⇌ uracil + alpha-D-ribose 1-phosphate(2-) in the intracellular. Uridine:phosphate alpha-D-ribosyltransferase (EC 2.4.2.2, 2.4.2.3), encoded by ZPR_RS12800.
- (6R)-5,10-methylenetetrahydrofolate + dUMP ⇌ dTMP + dihydrofolate(2-) in the intracellular. 5,10-Methylenetetrahydrofolate:dUMP C-methyltransferase (EC 2.1.1.45), encoded by ZPR_RS17355.
- H2O + dTMP ⇌ thymidine + phosphate in the intracellular. Thymidylate 5'-phosphohydrolase (EC 3.1.3.35, 3.1.3.5), encoded by surE or ZPR_RS15415.
- H(+) + dTMP + ADP ⇌ ATP + thymidine in the intracellular. ATP:thymidine 5'-phosphotransferase (EC 2.7.1.21), encoded by ZPR_RS21845.
- diphosphate(3-) + A 3'-phosphopolynucleotide ⇌ UTP (3-) + A 3'-phosphopolynucleotide in the intracellular. UTP:RNA uridylyltransferase (EC 2.7.7.48, 2.7.7.52, 2.7.7.6), encoded by rpoB or rpoC or ZPR_RS18220.
- UDP + A 3'-phosphopolynucleotide ⇌ A 3'-phosphopolynucleotide + phosphate in the intracellular. polyribonucleotide:phosphate uridylyltransferase (EC 2.7.7.8), encoded by ZPR_RS04460.
- A 3'-phosphopolynucleotide + CTP(3-) ⇌ diphosphate(3-) + A 3'-phosphopolynucleotide in the intracellular. CTP:RNA cytidylyltransferase (DNA-directed) (EC 2.7.7.48, 2.7.7.6), encoded by rpoB or rpoC or ZPR_RS18220.
- CDP + A 3'-phosphopolynucleotide ⇌ A 3'-phosphopolynucleotide + phosphate in the intracellular. polyribonucleotide:phosphate cytidylyltransferase (EC 2.7.7.8), encoded by ZPR_RS04460.
- diphosphate(3-) + DNA ⇌ dCTP(3-) + DNA in the intracellular. Deoxycytidine triphosphate:DNA deoxynucleotidyltransferase (DNA-directed) (EC 2.7.7.7), encoded by ZPR_RS00170 or polA or ZPR_RS03055 or ZPR_RS05920 or ZPR_RS07155 or dnaN or ZPR_RS08725 or ZPR_RS09090 or holA or ZPR_RS15325 or ZPR_RS22665 or dnaE.
- 2 H(+) + dCDP + UMP(2-) ⇌ uridine + dCTP(3-) in the intracellular. dCTP:uridine 5'-phosphotransferase (EC 2.7.1.48), encoded by udk.
- H(+) + ATP + dCDP ⇌ dCTP(3-) + ADP in the intracellular. ATP:dCDP phosphotransferase (EC 2.7.4.6), encoded by ZPR_RS08020.
- H(+) + dADP + UMP(2-) ⇌ dATP + uridine in the intracellular. dATP:uridine 5'-phosphotransferase (EC 2.7.1.48), encoded by udk.
- 2 H(+) + dGDP + UMP(2-) ⇌ uridine + dGTP(3-) in the intracellular. dGTP:uridine 5'-phosphotransferase (EC 2.7.1.48), encoded by udk.
- 2 H(+) + dTDP + UMP(2-) ⇌ uridine + dTTP(3-) in the intracellular. dTTP:uridine 5'-phosphotransferase (EC 2.7.1.48), encoded by udk.
- diphosphate(3-) + DNA ⇌ dTTP(3-) + DNA in the intracellular. deoxythymidine triphosphate:DNA deoxynucleotidyltransferase (DNA-directed) (EC 2.7.7.7), encoded by ZPR_RS00170 or polA or ZPR_RS03055 or ZPR_RS05920 or ZPR_RS07155 or dnaN or ZPR_RS08725 or ZPR_RS09090 or holA or ZPR_RS15325 or ZPR_RS22665 or dnaE.
- H(+) + dTDP + ATP ⇌ dTTP(3-) + ADP in the intracellular. ATP:dTDP phosphotransferase (EC 2.7.4.6), encoded by ZPR_RS08020.
- 2 H(+) + dUDP + UMP(2-) ⇌ uridine + dUTP(3-) in the intracellular. dUTP:uridine 5'-phosphotransferase (EC 2.7.1.48), encoded by udk.
- H(+) + ATP + dUDP ⇌ dUTP(3-) + ADP in the intracellular. ATP:dUDP phosphotransferase (EC 2.7.4.6), encoded by ZPR_RS08020.
- H2O + UMP(2-) ⇌ uridine + phosphate in the intracellular. Uridine 5'-monophosphate phosphohydrolase (EC 3.1.3.1, 3.1.3.2, 3.1.3.25, 3.1.3.31, 3.1.3.5, 3.1.4.16), encoded by surE or ZPR_RS15415.
- H(+) + diphosphate(3-) + UMP(2-) ⇌ UTP (3-) + H2O in the intracellular. Uridine triphosphate pyrophosphohydrolase (EC 3.1.3.31, 3.1.4.1, 3.6.1.19, 3.6.1.23, 3.6.1.8, 3.6.1.9), encoded by mazG or ZPR_RS10025.
- H(+) + UDP + ATP ⇌ UTP (3-) + ADP in the intracellular. ATP:UDP phosphotransferase (EC 2.7.4.6), encoded by ZPR_RS08020.
- 2 H(+) + CTP(3-) + ADP + L-glutamate + phosphate ⇌ UTP (3-) + H2O + ATP + L-glutamine zwitterion in the intracellular. UTP:L-glutamine amido-ligase (ADP-forming) (EC 6.3.4.2), encoded by ZPR_RS13795.
- H2O + 2 ATP + L-glutamine zwitterion + bicarbonate ⇌ 2 H(+) + carbamoyl phosphate(2-) + 2 ADP + L-glutamate + phosphate in the intracellular. hydrogen-carbonate:L-glutamine amido-ligase (ADP-forming, carbamate-phosphorylating) (EC 6.3.5.5), encoded by carB or carA.
- H(+) + N-carbamoyl-L-aspartate(2-) + phosphate ⇌ carbamoyl phosphate(2-) + L-aspartate(1-) in the intracellular. carbamoyl-phosphate:L-aspartate carbamoyltransferase (EC 2.1.3.2), encoded by ZPR_RS09050.
- orotate + succinate(2-) ⇌ (S)-dihydroorotate + fumarate(2-) in the intracellular. (S)-dihydroorotate:fumarate oxidoreductase (EC 1.3.98.1), encoded by ZPR_RS04140.
- H2O + (S)-dihydroorotate ⇌ H(+) + N-carbamoyl-L-aspartate(2-) in the intracellular. (S)-dihydroorotate amidohydrolase (EC 3.5.2.3), encoded by ZPR_RS02345 or ZPR_RS08275 or ZPR_RS12060.
- orotate + a quinol ⇌ a quinone + (S)-dihydroorotate in the intracellular. (S)-dihydroorotate:quinone oxidoreductase (EC 1.3.5.2), encoded by ZPR_RS04140.
- H(+) + NADH(2-) + orotate ⇌ (S)-dihydroorotate + NAD(+) in the intracellular. (S)-dihydroorotate:NAD+ oxidoreductase (EC 1.3.1.14, 1.3.3.2, 1.3.99.11), encoded by ZPR_RS04140.
- H(+) + CDP + ATP ⇌ CTP(3-) + ADP in the intracellular. ATP:CDP phosphotransferase (EC 2.7.4.3, 2.7.4.6), encoded by ZPR_RS08020.
- CDP + ADP ⇌ ATP + CMP in the intracellular. ATP:CMP phosphotransferase (EC 2.7.4.14, 2.7.4.25, 2.7.4.3), encoded by cmk.
- thioredoxin + UDP ⇌ thioredoxin disulfide + H2O + dUDP in the intracellular. 2'-Deoxyuridine 5'-diphosphate:oxidized-thioredoxin 2'-oxidoreductase (EC 1.17.4.1), encoded by ZPR_RS13420 or ZPR_RS13945 or ZPR_RS13950.
- H(+) + thioredoxin disulfide + NADPH ⇌ thioredoxin + NADP(+) in the intracellular. NADPH:oxidized-thioredoxin oxidoreductase (EC 1.6.4.5, 1.8.1.9), encoded by ZPR_RS02425 or ZPR_RS04435 or trxB or ZPR_RS17170.
- thioredoxin + CDP ⇌ thioredoxin disulfide + H2O + dCDP in the intracellular. 2'-Deoxycytidine diphosphate:oxidized-thioredoxin 2'-oxidoreductase (EC 1.17.4.1), encoded by ZPR_RS13420 or ZPR_RS13945 or ZPR_RS13950.
- dCDP + ADP ⇌ dCMP(2-) + ATP in the intracellular. ATP:dCMP phosphotransferase (EC 2.7.4.14, 2.7.4.25, 2.7.4.-), encoded by cmk.
- H2O + dCMP(2-) ⇌ 2'-deoxycytidine + phosphate in the intracellular. 2'-Deoxycytidine 5'-monophosphate phosphohydrolase (EC 3.1.3.-, 3.1.3.5), encoded by surE or ZPR_RS15415.
- H2O + dCDP ⇌ H(+) + dCMP(2-) + phosphate in the intracellular. dCDP nucleotidohydrolase (EC 3.6.1.12, 3.6.1.15, 3.6.1.19, 3.6.1.6, 3.6.1.9), encoded by cmk.

Genes: ZPR_RS13420, ZPR_RS13945, ZPR_RS13950, pyrH, cmk, carB, carA, ZPR_RS09050, ZPR_RS02345, ZPR_RS08275, ZPR_RS12060, ZPR_RS04140, pyrE, ZPR_RS04460, rpoB, rpoC, ZPR_RS18220, ZPR_RS08020, ZPR_RS13795, ZPR_RS04275, pyrR, upp, udk, surE, ZPR_RS15415, ZPR_RS12800, cdd, ZPR_RS02425, ZPR_RS04435, trxB, ZPR_RS17170, ZPR_RS00170, polA, ZPR_RS03055, ZPR_RS05920, ZPR_RS07155, dnaN, ZPR_RS08725, ZPR_RS09090, holA, ZPR_RS15325, ZPR_RS22665, dnaE, ZPR_RS02025, dut, mazG, ZPR_RS10025, ZPR_RS21845, ZPR_RS19810, ZPR_RS16150, ZPR_RS17355, pyrF